A KEGG organism pathway
Organism: Stenotrophomonas sp. WZN-1 (Prokaryotes > Bacteria > other Gammaproteobacteria > Stenotrophomonas)
Derived from the reference map by orthology, which does not show that the pathway is active here.

Reactions
* Sulfite => Hydrogen sulfide. Hydrogen sulfide + 3 NADP+ + 3 H2O <=> Sulfite + 3 NADPH + 3 H+ (R00858, EC 1.8.1.2). Catalysed by sulfite reductase (NADPH) flavoprotein alpha-component: CCR98_05275, CCR98_11835, CCR98_18705.
* Thiosulfate => Tetrathionate. 2 Thiosulfate + 2 Ferricytochrome c <=> Tetrathionate + 2 Ferrocytochrome c (R00029, EC 1.8.2.2). Catalysed by thiosulfate dehydrogenase: CCR98_08195.

The pathway described above: Sulfur cycle - Stenotrophomonas sp. WZN-1
KEGG pathway sten01320
Class: Pathway map
